Glycerophospholipid metabolism in an organism or community that the file does not name
Subsystem of CS_bin_1_pep (JianfengLiu1/Biohydrogen_GEMs_iMeta), a genome-scale metabolic model of an organism or community that the file does not name. It holds 40 reactions and 8 genes.
The model file names no subsystems; reactions are grouped by the subsystem or pathway that their identifiers have in BiGG, VMH, KEGG or MetaCyc, so a group may be only a fragment of its pathway.

reaction | equation | compartment | EC | gene rule | PMID
2AACLPGT161: 2 acyl acyl carrier protein glycerophospho glycerol acyltransferase  n C160 | 2-Acyl-sn-glycero-3-phosphoglycerol (n-C16:1) + Cis-hexadec-9-enoyl-[acyl-carrier protein] (n-C16:1) -> Acyl carrier protein + Phosphatidylglycerol (dihexadec-9-enoyl, n-C16:1) | cytosol | - | - | -
2AGPGAT181: 2-acyl-glycerophospho-glycerol acyltransferase (n-C18:1) | 2-Acyl-sn-glycero-3-phosphoglycerol (n-C18:1) + ATP + Octadecenoate (n-C18:1) -> AMP + Phosphatidylglycerol (dioctadec-11-enoyl, n-C18:1) + Diphosphate | cytosol | - | - | -
ACPPAT120: Acyl-(acyl carrier protein):phosphate acyltransferase (C12:0) | Dodecanoyl-ACP (n-C12:0ACP) + H+ + Phosphate -> Acyl carrier protein + Dodecanoly-phosphate (n-C12:0) | cytosol | - | CS_bin_1_GM000374 | -
APG3PAT120: Acyl-phosphate:glycerol-3-phosphate acyltransferase (C12:0) | Dodecanoly-phosphate (n-C12:0) + Glycerol 3-phosphate -> 1-dodecanoyl-sn-glycerol 3-phosphate + H+ + Phosphate | cytosol | - | CS_bin_1_GM001505 | -
AGPAT120: 1-tetradecanoyl-sn-glycerol 3-phosphate O-acyltransferase (n-C12:0) | 1-dodecanoyl-sn-glycerol 3-phosphate + Dodecanoyl-ACP (n-C12:0ACP) -> Acyl carrier protein + 1,2-didodecanoyl-sn-glycerol 3-phosphate | cytosol | 2.3.1.51 | - | -
DASYN120: CDP-diacylglycerol synthetase (n-C12:0) | CTP + H+ + 1,2-didodecanoyl-sn-glycerol 3-phosphate -> CDP-1,2-didodecanoylglycerol + Diphosphate | cytosol | 2.7.7.41 | CS_bin_1_GM001281 or CS_bin_1_GM001661 | -
PSSA120: Phosphatidylserine syntase (n-C12:0) | CDP-1,2-didodecanoylglycerol + L-Serine -> CMP + H+ + Phosphatidylserine (didodecanoyl, n-C12:0) | cytosol | 2.7.8.8 | CS_bin_1_GM000286 | -
PSD120: Phosphatidylserine decarboxylase (n-C12:0) | H+ + Phosphatidylserine (didodecanoyl, n-C12:0) -> CO2 + Phosphatidylethanolamine (didodecanoyl, n-C12:0) | cytosol | 4.1.1.65 | CS_bin_1_GM000287 | -
ACPPAT141: Acyl-(acyl carrier protein):phosphate acyltransferase (C14:1) | H+ + Phosphate + Cis-tetradec-7-enoyl-[acyl-carrier protein] (n-C14:1) -> Acyl carrier protein + Tetradecanoyl-phosphate (n-C14:1) | cytosol | - | CS_bin_1_GM000374 | -
APG3PAT141: Acyl-phosphate:glycerol-3-phosphate acyltransferase (C14:1) | Glycerol 3-phosphate + Tetradecanoyl-phosphate (n-C14:1) -> 1-tetradec-7-enoyl-sn-glycerol 3-phosphate + H+ + Phosphate | cytosol | - | CS_bin_1_GM001505 | -
AGPAT141: 1-tetradec-7-enoyl-sn-glycerol 3-phosphate O-acyltransferase (n-C14:1) | 1-tetradec-7-enoyl-sn-glycerol 3-phosphate + Cis-tetradec-7-enoyl-[acyl-carrier protein] (n-C14:1) -> Acyl carrier protein + 1,2-ditetradec-7-enoyl-sn-glycerol 3-phosphate | cytosol | 2.3.1.51 | - | -
DASYN141: CDP-diacylglycerol synthetase (n-C14:1) | CTP + H+ + 1,2-ditetradec-7-enoyl-sn-glycerol 3-phosphate -> CDP-1,2-ditetradec-7-enoylglycerol + Diphosphate | cytosol | 2.7.7.41 | CS_bin_1_GM001281 | -
PGSA141: Phosphatidylglycerol synthase (n-C14:1) | CDP-1,2-ditetradec-7-enoylglycerol + Glycerol 3-phosphate -> CMP + H+ + Phosphatidylglycerophosphate (ditetradec-7-enoyl, n-C14:1) | cytosol | - | CS_bin_1_GM001594 | -
PSSA141: Phosphatidylserine syntase (n-C14:1) | CDP-1,2-ditetradec-7-enoylglycerol + L-Serine -> CMP + H+ + Phosphatidylserine (ditetradec-7-enoyl, n-C14:1) | cytosol | - | CS_bin_1_GM000286 | -
PSD141: Phosphatidylserine decarboxylase (n-C14:1) | H+ + Phosphatidylserine (ditetradec-7-enoyl, n-C14:1) -> CO2 + Phosphatidylethanolamine (ditetradec-7-enoyl, n-C14:1) | cytosol | - | CS_bin_1_GM000287 | -
APH141: Acylphosphatase (C14:1) | H2O + Tetradecanoyl-phosphate (n-C14:1) -> 2 H+ + Phosphate + Tetradecenoate (n-C14:1) | cytosol | - | - | -
2AGPGAT141: 2-acyl-glycerophospho-glycerol acyltransferase (n-C14:1) | 2-Acyl-sn-glycero-3-phosphoglycerol (n-C14:1) + ATP + Tetradecenoate (n-C14:1) -> AMP + Phosphatidylglycerol (ditetradec-7-enoyl, n-C14:1) + Diphosphate | cytosol | - | - | -
ACPPAT161: Acyl-(acyl carrier protein):phosphate acyltransferase (C16:1) | H+ + Cis-hexadec-9-enoyl-[acyl-carrier protein] (n-C16:1) + Phosphate -> Acyl carrier protein + Hexadecanoyl-phosphate (n-C16:1) | cytosol | - | CS_bin_1_GM000374 | -
APH161: Acylphosphatase (C16:1) | H2O + Hexadecanoyl-phosphate (n-C16:1) -> 2 H+ + Hexadecenoate (n-C16:1) + Phosphate | cytosol | - | - | -
DAGK160: Diacylglycerol kinase (n-C16:0) | 1,2-Diacyl-sn-glycerol (dihexadecanoyl, n-C16:0) + ATP -> ADP + H+ + 1,2-dihexadecanoyl-sn-glycerol 3-phosphate | cytosol | 2.7.1.107 | - | -
DASYN160: CDP-diacylglycerol synthetase (n-C16:0) | CTP + H+ + 1,2-dihexadecanoyl-sn-glycerol 3-phosphate -> CDP-1,2-dihexadecanoylglycerol + Diphosphate | cytosol | 2.7.7.41 | CS_bin_1_GM001281 or CS_bin_1_GM001661 | -
PGSA160: Phosphatidylglycerol synthase (n-C16:0) | CDP-1,2-dihexadecanoylglycerol + Glycerol 3-phosphate -> CMP + H+ + Phosphatidylglycerophosphate (dihexadecanoyl, n-C16:0) | cytosol | 2.7.8.5 | CS_bin_1_GM001594 | -
PGPP160: Phosphatidylglycerol phosphate phosphatase (n-C16:0) | H2O + Phosphatidylglycerophosphate (dihexadecanoyl, n-C16:0) -> Phosphatidylglycerol (dihexadecanoyl, n-C16:0) + Phosphate | cytosol | 3.1.3.27 | - | -
G3PD1ir: Glycerol 3 phosphate dehydrogenase  NAD | Dihydroxyacetone phosphate + H+ + Nicotinamide adenine dinucleotide - reduced <-> Glycerol 3-phosphate + Nicotinamide adenine dinucleotide | cytosol | 1.1.1.8, 1.1.1.94 | CS_bin_1_GM001506 | -
GPDDA2: Glycerophosphodiester phosphodiesterase (Glycerophosphoethanolamine) | Sn-Glycero-3-phosphoethanolamine + H2O -> Ethanolamine + Glycerol 3-phosphate + H+ | cytosol | 3.1.4.2, 3.1.4.46 | - | -
GPDDA4: Glycerophosphodiester phosphodiesterase (Glycerophosphoglycerol) | Glycerophosphoglycerol + H2O -> Glycerol 3-phosphate + Glycerol + H+ | cytosol | 3.1.4.46 | - | -
PGPP141pp: Phosphatidylglycerol phosphate phosphatase (periplasm, n-C14:1) | H2O + Phosphatidylglycerophosphate (ditetradec-7-enoyl, n-C14:1) -> Phosphatidylglycerol (ditetradec-7-enoyl, n-C14:1) + Phosphate | periplasm | - | - | -
PLIPA1G141pp: Phospholipase A1 (phosphatidylglycerol, n-C14:1) (periplasm) | H2O + Phosphatidylglycerol (ditetradec-7-enoyl, n-C14:1) -> 2-Acyl-sn-glycero-3-phosphoglycerol (n-C14:1) + H+ + Tetradecenoate (n-C14:1) | periplasm | - | - | -
PLIPA2G141pp: Phospholipase A2 (phosphatidylglycerol, n-C14:1) (periplasm) | H2O + Phosphatidylglycerol (ditetradec-7-enoyl, n-C14:1) -> 1-Acyl-sn-glycero-3-phosphoglycerol (n-C14:1) + H+ + Tetradecenoate (n-C14:1) | periplasm | - | - | -
LPLIPAL1G141pp: Lysophospholipase L1 (2-acylglycerophosphoglycerol, n-C14:1) (periplasm) | 1-Acyl-sn-glycero-3-phosphoglycerol (n-C14:1) + H2O -> Glycerophosphoglycerol + H+ + Tetradecenoate (n-C14:1) | periplasm | - | - | -
PGPP160pp: Phosphatidylglycerol phosphate phosphatase (periplasm, n-C16:0) | H2O + Phosphatidylglycerophosphate (dihexadecanoyl, n-C16:0) -> Phosphatidylglycerol (dihexadecanoyl, n-C16:0) + Phosphate | periplasm | 3.1.3.27 | - | -
CLPNS160pp: Cardiolipin synthase (periplasmic, n-C16:0) | 2 Phosphatidylglycerol (dihexadecanoyl, n-C16:0) <-> Cardiolipin (tetrahexadecanoyl, n-C16:0) + Glycerol | periplasm | - | - | -
CLPNH160pp: Cardiolipin hydrolase (periplasm, n-C16:0) | Cardiolipin (tetrahexadecanoyl, n-C16:0) + H2O -> H+ + 1,2-dihexadecanoyl-sn-glycerol 3-phosphate + Phosphatidylglycerol (dihexadecanoyl, n-C16:0) | periplasm | - | - | -
PAPA160pp: Phosphatidate phosphatase (periplasmic, n-C16:0) | H2O + 1,2-dihexadecanoyl-sn-glycerol 3-phosphate -> 1,2-Diacyl-sn-glycerol (dihexadecanoyl, n-C16:0) + Phosphate | periplasm | 3.1.3.4 | - | -
PLIPA1G161pp: Phospholipase A1 (phosphatidylglycerol, n-C16:1) (periplasm) | H2O + Phosphatidylglycerol (dihexadec-9-enoyl, n-C16:1) -> 2-Acyl-sn-glycero-3-phosphoglycerol (n-C16:1) + H+ + Hexadecenoate (n-C16:1) | periplasm | - | - | -
PLIPA1G181pp: Phospholipase A1 (phosphatidylglycerol, n-C18:1) (periplasm) | H2O + Phosphatidylglycerol (dioctadec-11-enoyl, n-C18:1) -> 2-Acyl-sn-glycero-3-phosphoglycerol (n-C18:1) + H+ + Octadecenoate (n-C18:1) | periplasm | - | - | -
PLIPA2E120pp: Phospholipase A2 (phosphatidylethanolamine, n-C12:0) (periplasm) | H2O + Phosphatidylethanolamine (didodecanoyl, n-C12:0) -> 1-Acyl-sn-glycero-3-phosphoethanolamine (n-C12:0) + Dodecanoate (n-C12:0) + H+ | periplasm | - | - | -
LPLIPAL1E120pp: Lysophospholipase L1 (2-acylglycerophosphoethanolamine, n-C12:0) (periplasm) | 1-Acyl-sn-glycero-3-phosphoethanolamine (n-C12:0) + H2O -> Dodecanoate (n-C12:0) + Sn-Glycero-3-phosphoethanolamine + H+ | periplasm | - | - | -
PLIPA2E141pp: Phospholipase A2 (phosphatidylethanolamine, n-C14:1) (periplasm) | H2O + Phosphatidylethanolamine (ditetradec-7-enoyl, n-C14:1) -> 1-Acyl-sn-glycero-3-phosphoethanolamine (n-C14:1) + H+ + Tetradecenoate (n-C14:1) | periplasm | - | - | -
LPLIPAL1E141pp: Lysophospholipase L1 (2-acylglycerophosphoethanolamine, n-C14:1) (periplasm) | 1-Acyl-sn-glycero-3-phosphoethanolamine (n-C14:1) + H2O -> Sn-Glycero-3-phosphoethanolamine + H+ + Tetradecenoate (n-C14:1) | periplasm | - | - | -